A KEGG organism pathway
Organism: Mycoplasma yeatsii (Prokaryotes > Bacteria > Mycoplasmatota > Mycoplasma)
Genes are placed on KEGG's reference pathway by orthology. The organism may not use every step.

## Reactions
- D-Fructose 6-phosphate <=> D-Mannose 6-phosphate. D-Mannose 6-phosphate <=> D-Fructose 6-phosphate (R00772, EC 5.3.1.8). Catalysed by mannose-6-phosphate isomerase: pmi (MYE_02635).
- alpha-D-Glucose 6-phosphate => D-Glucose 1-phosphate. D-Glucose 1-phosphate <=> alpha-D-Glucose 6-phosphate (R00959, EC 5.4.2.2). Catalysed by phosphoglucomutase: manB (MYE_03625).
- alpha-D-Glucose 6-phosphate <=> D-Fructose 6-phosphate (R13199, EC 5.3.1.9). Catalysed by glucose-6-phosphate isomerase: pgiB (MYE_02590).

This pathway is Biosynthesis of nucleotide sugars - Mycoplasma yeatsii.
KEGG pathway myt01250
Class: Pathway map
